Pathway: Biosynthesis of cofactors - Listeria monocytogenes N53-1 (serotype 1/2a)
KEGG pathway lmob01240
Organism: Listeria monocytogenes N53-1 (serotype 1/2a) (Prokaryotes > Bacteria > Bacilli > Listeria)
Derived from the reference map by orthology, which does not show that the pathway is active here.
Class: Pathway map

Menaquinone biosynthesis, chorismate (+ polyprenyl-PP) => menaquinol (module M00116, complete in this genome)
1. Chorismate <=> Isochorismate (R01717, EC 5.4.4.2). Catalysed by menaquinone-specific isochorismate synthase: BN419_1988.
2. Isochorismate => 2-Succinyl-5-enolpyruvyl-6-hydroxy-3-cyclohexene-1-carboxylate. Isochorismate + 2-Oxoglutarate <=> 2-Succinyl-5-enolpyruvyl-6-hydroxy-3-cyclohexene-1-carboxylate + CO2 (R08165, EC 2.2.1.9). Catalysed by 2-succinyl-5-enolpyruvyl-6-hydroxy-3-cyclohexene-1-carboxylate synthase: BN419_1985.
3. 2-Succinyl-5-enolpyruvyl-6-hydroxy-3-cyclohexene-1-carboxylate => (1R,6R)-6-Hydroxy-2-succinylcyclohexa-2,4-diene-1-carboxylate. 2-Succinyl-5-enolpyruvyl-6-hydroxy-3-cyclohexene-1-carboxylate <=> (1R,6R)-6-Hydroxy-2-succinylcyclohexa-2,4-diene-1-carboxylate + Pyruvate (R08166, EC 4.2.99.20). Catalysed by 2-succinyl-6-hydroxy-2,4-cyclohexadiene-1-carboxylate synthase: BN419_1984.
4. (1R,6R)-6-Hydroxy-2-succinylcyclohexa-2,4-diene-1-carboxylate => 2-Succinylbenzoate. 2-Succinylbenzoate + H2O <=> (1R,6R)-6-Hydroxy-2-succinylcyclohexa-2,4-diene-1-carboxylate (R04031, EC 4.2.1.113). Catalysed by o-succinylbenzoate synthase: BN419_2992.
5. 2-Succinylbenzoate => 2-Succinylbenzoyl-CoA. ATP + 2-Succinylbenzoate + CoA <=> AMP + Diphosphate + 2-Succinylbenzoyl-CoA (R04030, EC 6.2.1.26). Catalysed by o-succinylbenzoate---CoA ligase: BN419_1981.
6. 2-Succinylbenzoyl-CoA => 1,4-Dihydroxy-2-naphthoyl-CoA. 2-Succinylbenzoyl-CoA <=> 1,4-Dihydroxy-2-naphthoyl-CoA + H2O (R07263, EC 4.1.3.36). Catalysed by naphthoate synthase: BN419_1982.
7. 1,4-Dihydroxy-2-naphthoyl-CoA => 1,4-Dihydroxy-2-naphthoate. 1,4-Dihydroxy-2-naphthoyl-CoA + H2O <=> 1,4-Dihydroxy-2-naphthoate + CoA (R07262, EC 3.1.2.28). Catalysed by 1,4-dihydroxy-2-naphthoyl-CoA hydrolase: BN419_2842.
8. 1,4-Dihydroxy-2-naphthoate + all-trans-Polyprenyl diphosphate => Demethylmenaquinol. all-trans-Polyprenyl diphosphate + 1,4-Dihydroxy-2-naphthoate <=> Demethylmenaquinol + Diphosphate + CO2 (R10757, EC 2.5.1.74). Catalysed by 1,4-dihydroxy-2-naphthoate polyprenyltransferase: BN419_1989.
9. Demethylmenaquinol => Menaquinol. Demethylmenaquinol + S-Adenosyl-L-methionine <=> Menaquinol + S-Adenosyl-L-homocysteine (R09736, EC 2.1.1.163). Catalysed by demethylmenaquinone methyltransferase / 2-methoxy-6-polyprenyl-1,4-benzoquinol methylase: BN419_2321.

Pyrimidine ribonucleotide biosynthesis, UMP => UDP/UTP,CDP/CTP (module M00052, complete in this genome)
1. UMP <=> UDP. ATP + UMP <=> ADP + UDP (R00158, EC 2.7.4.22). Catalysed by uridylate kinase: BN419_1543.
2. UDP <=> UTP. ATP + UDP <=> ADP + UTP (R00156, EC 2.7.4.6). Catalysed by nucleoside-diphosphate kinase: BN419_2318.
3. UTP => CTP. ATP + UTP + Ammonia <=> ADP + Orthophosphate + CTP (R00571, EC 6.3.4.2). Catalysed by CTP synthase: BN419_3041. Alternatively: ATP + UTP + L-Glutamine + H2O <=> ADP + Orthophosphate + CTP + L-Glutamate (R00573, EC 6.3.4.2). Catalysed by CTP synthase: BN419_3041.
4. CTP <=> CDP. ATP + CDP <=> ADP + CTP (R00570, EC 2.7.4.6). Catalysed by nucleoside-diphosphate kinase: BN419_2318.

Coenzyme A biosynthesis, pantothenate => CoA (module M00120, complete in this genome)
1. Pantothenate => D-4'-Phosphopantothenate. ATP + Pantothenate <=> ADP + D-4'-Phosphopantothenate (R03018, EC 2.7.1.33). Catalysed by type I pantothenate kinase: BN419_1125; type III pantothenate kinase: BN419_0238.
2. D-4'-Phosphopantothenate => (R)-4'-Phosphopantothenoyl-L-cysteine. CTP + D-4'-Phosphopantothenate + L-Cysteine <=> CMP + Diphosphate + (R)-4'-Phosphopantothenoyl-L-cysteine (R04231, EC 6.3.2.5). Catalysed by phosphopantothenoylcysteine decarboxylase / phosphopantothenate---cysteine ligase: BN419_2197.
3. (R)-4'-Phosphopantothenoyl-L-cysteine => Pantetheine 4'-phosphate. (R)-4'-Phosphopantothenoyl-L-cysteine <=> Pantetheine 4'-phosphate + CO2 (R03269, EC 4.1.1.36). Catalysed by phosphopantothenoylcysteine decarboxylase: BN419_2198; phosphopantothenoylcysteine decarboxylase / phosphopantothenate---cysteine ligase: BN419_2197.
4. Pantetheine 4'-phosphate => Dephospho-CoA. ATP + Pantetheine 4'-phosphate <=> Diphosphate + Dephospho-CoA (R03035, EC 2.7.7.3). Catalysed by pantetheine-phosphate adenylyltransferase: BN419_2473.
5. Dephospho-CoA => CoA. ATP + Dephospho-CoA <=> ADP + CoA (R00130, EC 2.7.1.24). Catalysed by dephospho-CoA kinase: BN419_1827.

Molybdenum cofactor biosynthesis, GTP => molybdenum cofactor (module M00880, complete in this genome)
1. GTP => (8S)-3',8-Cyclo-7,8-dihydroguanosine 5'-triphosphate. GTP + S-Adenosyl-L-methionine + Reduced acceptor <=> (8S)-3',8-Cyclo-7,8-dihydroguanosine 5'-triphosphate + 5'-Deoxyadenosine + L-Methionine + Acceptor (R09394, EC 4.1.99.22). Catalysed by GTP 3',8-cyclase: BN419_1261.
2. (8S)-3',8-Cyclo-7,8-dihydroguanosine 5'-triphosphate => Precursor Z. (8S)-3',8-Cyclo-7,8-dihydroguanosine 5'-triphosphate + H2O <=> Precursor Z + Diphosphate (R11372, EC 4.6.1.17). Catalysed by cyclic pyranopterin monophosphate synthase: BN419_1260.
3. Precursor Z => Molybdopterin. Precursor Z + 2 Thiocarboxy-[sulfur-carrier protein] <=> Molybdopterin + 2 Sulfur-carrier protein (R09395, EC 2.8.1.12). Catalysed by molybdopterin synthase catalytic subunit: BN419_1258.
4. Molybdopterin => Adenylated molybdopterin. ATP + Molybdopterin <=> Diphosphate + Adenylated molybdopterin (R09726, EC 2.7.7.75). Catalysed by molybdopterin adenylyltransferase: BN419_1262.
5. Adenylated molybdopterin => Molybdoenzyme molybdenum cofactor. Adenylated molybdopterin + Molybdate <=> Molybdoenzyme molybdenum cofactor + AMP + H2O (R09735, EC 2.10.1.1). Catalysed by molybdopterin molybdotransferase: BN419_1256.

Adenine ribonucleotide biosynthesis, IMP => ADP,ATP (module M00049, complete in this genome)
1. IMP => N6-(1,2-Dicarboxyethyl)-AMP. GTP + IMP + L-Aspartate <=> GDP + Orthophosphate + N6-(1,2-Dicarboxyethyl)-AMP (R01135, EC 6.3.4.4). Catalysed by adenylosuccinate synthase: BN419_0059.
2. N6-(1,2-Dicarboxyethyl)-AMP => AMP. N6-(1,2-Dicarboxyethyl)-AMP <=> Fumarate + AMP (R01083, EC 4.3.2.2). Catalysed by adenylosuccinate lyase: BN419_2130.
3. AMP => ADP. ATP + AMP <=> 2 ADP (R00127, EC 2.7.4.3). Catalysed by adenylate kinase: BN419_3104.
4. ADP => ATP. ATP + NDP <=> ADP + Nucleoside triphosphate (R00331, EC 2.7.4.6). Catalysed by nucleoside-diphosphate kinase: BN419_2318.

C1-unit interconversion, prokaryotes (module M00140, complete in this genome)
1. Tetrahydrofolate => 5,10-Methylenetetrahydrofolate. 5,10-Methylenetetrahydrofolate + Glycine + H2O <=> Tetrahydrofolate + L-Serine (R00945, EC 2.1.2.1). Catalysed by glycine hydroxymethyltransferase: BN419_3015.
2. 5,10-Methylenetetrahydrofolate <=> 5,10-Methenyltetrahydrofolate. 5,10-Methylenetetrahydrofolate + NADP+ <=> 5,10-Methenyltetrahydrofolate + NADPH (R01220, EC 1.5.1.5). Catalysed by methylenetetrahydrofolate dehydrogenase (NADP+) / methenyltetrahydrofolate cyclohydrolase: BN419_1593.
3. 5,10-Methenyltetrahydrofolate <=> 10-Formyltetrahydrofolate. 5,10-Methenyltetrahydrofolate + H2O <=> 10-Formyltetrahydrofolate + H+ (R01655, EC 3.5.4.9). Catalysed by methylenetetrahydrofolate dehydrogenase (NADP+) / methenyltetrahydrofolate cyclohydrolase: BN419_1593.
4. 10-Formyltetrahydrofolate => Tetrahydrofolate. Tetrahydrofolate + Formate + ATP <=> ADP + Orthophosphate + 10-Formyltetrahydrofolate (R00943, EC 6.3.4.3). Catalysed by formate--tetrahydrofolate ligase: BN419_2260.

Cobalamin biosynthesis, anaerobic, uroporphyrinogen III => sirohydrochlorin => cobyrinate a,c-diamide (module M00924, partly present)
1. Uroporphyrinogen III => Precorrin 2. 2 S-Adenosyl-L-methionine + Uroporphyrinogen III <=> 2 S-Adenosyl-L-homocysteine + Precorrin 2 (R03194, EC 2.1.1.107). Catalysed by uroporphyrinogen III methyltransferase / synthase: BN419_1408.
2. Precorrin 2 => Sirohydrochlorin. Precorrin 2 + NAD+ <=> Sirohydrochlorin + NADH + H+ (R03947, EC 1.3.1.76). Catalysed by precorrin-2 dehydrogenase: BN419_1338.
3. Sirohydrochlorin => Cobalt-sirohydrochlorin. Sirohydrochlorin + Cobalt ion <=> Cobalt-sirohydrochlorin + 2 H+ (R05807, EC 4.99.1.3). Catalysed by sirohydrochlorin cobaltochelatase: BN419_1409.
4. Cobalt-sirohydrochlorin => Cobalt-factor III. Cobalt-sirohydrochlorin + S-Adenosyl-L-methionine <=> Cobalt-factor III + S-Adenosyl-L-homocysteine (R05808, EC 2.1.1.151). Catalysed by precorrin-2/cobalt-factor-2 C20-methyltransferase: BN419_1410.
5. Cobalt-factor III => Cobalt-precorrin 4. S-Adenosyl-L-methionine + Cobalt-factor III + Reduced acceptor <=> S-Adenosyl-L-homocysteine + Cobalt-precorrin 4 + Acceptor (R11580, EC 2.1.1.272). Catalysed by precorrin-3B C17-methyltransferase / cobalt-factor III methyltransferase: BN419_1404.
6. Cobalt-precorrin 4 => Cobalt-precorrin 5A. Cobalt-precorrin 4 + S-Adenosyl-L-methionine <=> Cobalt-precorrin 5A + S-Adenosyl-L-homocysteine (R05810, EC 2.1.1.271). Catalysed by precorrin-4/cobalt-precorrin-4 C11-methyltransferase: BN419_1402.
7. Cobalt-precorrin 5A => Cobalt-precorrin 5B. Cobalt-precorrin 5A + H2O <=> Cobalt-precorrin 5B + Acetaldehyde (R07772, EC 3.7.1.12). Catalysed by cobalt-precorrin 5A hydrolase: BN419_1403.
8. Cobalt-precorrin 5B => Cobalt-precorrin 6. Cobalt-precorrin 5B + S-Adenosyl-L-methionine <=> Cobalt-precorrin 6 + S-Adenosyl-L-homocysteine (R07773, EC 2.1.1.195). Catalysed by cobalt-precorrin-5B (C1)-methyltransferase: BN419_1399.
9. Cobalt-precorrin 6 => Cobalt-dihydro-precorrin 6. Reaction R05812. No gene is listed for this step.
10. Cobalt-dihydro-precorrin 6 => Cobalt-precorrin 7. Cobalt-dihydro-precorrin 6 + S-Adenosyl-L-methionine <=> Cobalt-precorrin 7 + S-Adenosyl-L-homocysteine + CO2 (R07774, EC 2.1.1.196). Catalysed by cobalt-precorrin-6B (C15)-methyltransferase: BN419_1401.
11. Cobalt-precorrin 7 => Cobalt-precorrin 8. Cobalt-precorrin 7 + S-Adenosyl-L-methionine <=> Cobalt-precorrin 8 + S-Adenosyl-L-homocysteine (R07775, EC 2.1.1.289). Catalysed by cobalt-precorrin-7 (C5)-methyltransferase: BN419_1400.
12. Cobalt-precorrin 8 <=> Cobyrinate (R05814, EC 5.4.99.60). Catalysed by precorrin-8X/cobalt-precorrin-8 methylmutase: BN419_1398.
13. Cobyrinate => Cob(II)yrinate a,c diamide. Reaction R05815. No gene is listed for this step.

Cobalamin biosynthesis, cobyrinate a,c-diamide => cobalamin (module M00122, partly present)
1. Cob(II)yrinate a,c diamide => Adenosyl cobyrinate a,c diamide. 2 ATP + 2 Cob(II)yrinate a,c diamide + [Reduced NADPH---hemoprotein reductase] <=> 2 Triphosphate + 2 Adenosyl cobyrinate a,c diamide + [Oxidized NADPH---hemoprotein reductase] (R12184, EC 2.5.1.17). Catalysed by cob(I)alamin adenosyltransferase: BN419_1417.
2. Adenosyl cobyrinate a,c diamide => Adenosyl cobyrinate hexaamide. Adenosyl cobyrinate a,c diamide + 4 L-Glutamine + 4 ATP + 4 H2O <=> Adenosyl cobyrinate hexaamide + 4 L-Glutamate + 4 Orthophosphate + 4 ADP (R05225, EC 6.3.5.10). Catalysed by adenosylcobyric acid synthase: BN419_1416.
3. Adenosyl cobyrinate hexaamide => Adenosyl cobinamide. ATP + Adenosyl cobyrinate hexaamide + (R)-1-Aminopropan-2-ol <=> ADP + Orthophosphate + Adenosyl cobinamide (R07302, EC 6.3.1.10). Catalysed by adenosylcobinamide-phosphate synthase: BN419_1396.
4. Adenosyl cobinamide => Adenosyl cobinamide phosphate. Adenosyl cobinamide + ATP <=> Adenosyl cobinamide phosphate + ADP (R05221, EC 2.7.1.156). Catalysed by adenosylcobinamide kinase / adenosylcobinamide-phosphate guanylyltransferase: BN419_1344. Alternatively: Adenosyl cobinamide + GTP <=> Adenosyl cobinamide phosphate + GDP (R06558, EC 2.7.1.156). Catalysed by adenosylcobinamide kinase / adenosylcobinamide-phosphate guanylyltransferase: BN419_1344.
- Alternative to steps 3-4: Adenosyl cobyrinate hexaamide => Adenosyl cobinamide phosphate. Adenosyl cobyrinate hexaamide + D-1-Aminopropan-2-ol O-phosphate + ATP <=> Adenosyl cobinamide phosphate + ADP + Orthophosphate (R06529, EC 6.3.1.10). Catalysed by adenosylcobinamide-phosphate synthase: BN419_1396.
5. Adenosyl cobinamide phosphate => Adenosine-GDP-cobinamide. Adenosyl cobinamide phosphate + GTP <=> Adenosine-GDP-cobinamide + Diphosphate (R05222, EC 2.7.7.62). Catalysed by adenosylcobinamide kinase / adenosylcobinamide-phosphate guanylyltransferase: BN419_1344.
6. New starting compound: Dimethylbenzimidazole => N1-(5-Phospho-alpha-D-ribosyl)-5,6-dimethylbenzimidazole. Reaction R04148. No gene is listed for this step.
7. N1-(5-Phospho-alpha-D-ribosyl)-5,6-dimethylbenzimidazole => alpha-Ribazole. N1-(5-Phospho-alpha-D-ribosyl)-5,6-dimethylbenzimidazole + H2O <=> alpha-Ribazole + Orthophosphate (R04594, EC 3.1.3.73). Catalysed by alpha-ribazole phosphatase: BN419_1346.
8. Adenosine-GDP-cobinamide + alpha-Ribazole => Cobamide coenzyme. Cobamide coenzyme + GMP <=> Adenosine-GDP-cobinamide + alpha-Ribazole (R05223, EC 2.7.8.26). Catalysed by adenosylcobinamide-GDP ribazoletransferase: BN419_1345.

Heme biosynthesis, plants and bacteria, glutamate => heme (module M00121, partly present)
1. L-Glutamate => L-Glutamyl-tRNA(Glu). tRNA(Glu) + L-Glutamate + ATP <=> L-Glutamyl-tRNA(Glu) + Diphosphate + AMP (R05578, EC 6.1.1.24). Catalysed by nondiscriminating glutamyl-tRNA synthetase: BN419_0269.
2. L-Glutamyl-tRNA(Glu) => (S)-4-Amino-5-oxopentanoate. L-Glutamyl-tRNA(Glu) + NADPH + H+ <=> (S)-4-Amino-5-oxopentanoate + tRNA(Glu) + NADP+ (R04109, EC 1.2.1.70). Catalysed by glutamyl-tRNA reductase: BN419_1817.
3. (S)-4-Amino-5-oxopentanoate => 5-Aminolevulinate. 5-Aminolevulinate <=> (S)-4-Amino-5-oxopentanoate (R02272, EC 5.4.3.8). Catalysed by glutamate-1-semialdehyde 2,1-aminomutase: BN419_1813, BN419_2022.
4. 5-Aminolevulinate => Porphobilinogen. 2 5-Aminolevulinate <=> Porphobilinogen + 2 H2O (R00036, EC 4.2.1.24). Catalysed by porphobilinogen synthase: BN419_1814.
5. Porphobilinogen => Hydroxymethylbilane. 4 Porphobilinogen + H2O <=> Hydroxymethylbilane + 4 Ammonia (R00084, EC 2.5.1.61). Catalysed by hydroxymethylbilane synthase: BN419_1816.
6. Hydroxymethylbilane => Uroporphyrinogen III. Hydroxymethylbilane <=> Uroporphyrinogen III + H2O (R03165, EC 4.2.1.75). Catalysed by uroporphyrinogen-III synthase: BN419_1815; uroporphyrinogen III methyltransferase / synthase: BN419_1408.
7. Uroporphyrinogen III => Coproporphyrinogen III. Uroporphyrinogen III <=> Coproporphyrinogen III + 4 CO2 (R03197, EC 4.1.1.37). Catalysed by uroporphyrinogen decarboxylase: BN419_2666.
8. Coproporphyrinogen III => Protoporphyrinogen IX. Reaction R03220 or R06895. No gene is listed for this step.
9. Protoporphyrinogen IX => Protoporphyrin. Reaction R03222 or R09489 or R12605. No gene is listed for this step.
10. Protoporphyrin => Heme. Protoporphyrin + Fe2+ <=> Heme + 2 H+ (R00310, EC 4.98.1.1). Catalysed by protoporphyrin/coproporphyrin ferrochelatase: BN419_2665.

Pimeloyl-ACP biosynthesis, BioC-BioH pathway, malonyl-ACP => pimeloyl-ACP (module M00572, partly present)
1. Malonyl-[acyl-carrier protein] => Malonyl-[acp] methyl ester. Reaction R09543. No gene is listed for this step.
2. Malonyl-[acp] methyl ester => 3-Ketoglutaryl-[acp] methyl ester. Malonyl-[acp] methyl ester + Malonyl-[acyl-carrier protein] <=> 3-Ketoglutaryl-[acp] methyl ester + CO2 + Acyl-carrier protein (R10115, EC 2.3.1.179). Catalysed by 3-oxoacyl-[acyl-carrier-protein] synthase II: BN419_2655.
3. 3-Ketoglutaryl-[acp] methyl ester => 3-Hydroxyglutaryl-[acp] methyl ester. 3-Ketoglutaryl-[acp] methyl ester + NADPH + H+ <=> 3-Hydroxyglutaryl-[acp] methyl ester + NADP+ (R10116, EC 1.1.1.100). Catalysed by 3-oxoacyl-[acyl-carrier protein] reductase: BN419_1635, BN419_2171.
4. 3-Hydroxyglutaryl-[acp] methyl ester => Enoylglutaryl-[acp] methyl ester. 3-Hydroxyglutaryl-[acp] methyl ester <=> Enoylglutaryl-[acp] methyl ester + H2O (R10117, EC 4.2.1.59). Catalysed by 3-hydroxyacyl-[acyl-carrier-protein] dehydratase: BN419_2997.
5. Enoylglutaryl-[acp] methyl ester => Glutaryl-[acp] methyl ester. Enoylglutaryl-[acp] methyl ester + NADPH + H+ <=> Glutaryl-[acp] methyl ester + NADP+ (R10118, EC 1.3.1.10). Catalysed by enoyl-[acyl-carrier protein] reductase I: BN419_1177.
6. Glutaryl-[acp] methyl ester => 3-Ketopimeloyl-[acp] methyl ester. Glutaryl-[acp] methyl ester + Malonyl-[acyl-carrier protein] <=> 3-Ketopimeloyl-[acp] methyl ester + CO2 + Acyl-carrier protein (R10119, EC 2.3.1.179). Catalysed by 3-oxoacyl-[acyl-carrier-protein] synthase II: BN419_2655.
7. 3-Ketopimeloyl-[acp] methyl ester => 3-Hydroxypimeloyl-[acp] methyl ester. 3-Ketopimeloyl-[acp] methyl ester + NADPH + H+ <=> 3-Hydroxypimeloyl-[acp] methyl ester + NADP+ (R10120, EC 1.1.1.100). Catalysed by 3-oxoacyl-[acyl-carrier protein] reductase: BN419_1635, BN419_2171.
8. 3-Hydroxypimeloyl-[acp] methyl ester => Enoylpimeloyl-[acp] methyl ester. 3-Hydroxypimeloyl-[acp] methyl ester <=> Enoylpimeloyl-[acp] methyl ester + H2O (R10121, EC 4.2.1.59). Catalysed by 3-hydroxyacyl-[acyl-carrier-protein] dehydratase: BN419_2997.
9. Enoylpimeloyl-[acp] methyl ester => Pimeloyl-[acyl-carrier protein] methyl ester. Enoylpimeloyl-[acp] methyl ester + NADPH + H+ <=> Pimeloyl-[acyl-carrier protein] methyl ester + NADP+ (R10122, EC 1.3.1.10). Catalysed by enoyl-[acyl-carrier protein] reductase I: BN419_1177.
10. Pimeloyl-[acyl-carrier protein] methyl ester => Pimeloyl-[acyl-carrier protein]. Reaction R09725. No gene is listed for this step.

Heme biosynthesis, bacteria, glutamyl-tRNA => coproporphyrin III => heme (module M00926, partly present)
1. L-Glutamyl-tRNA(Glu) => (S)-4-Amino-5-oxopentanoate. Reaction R04109 (BN419_1817), as in step 2 of module M00121.
2. (S)-4-Amino-5-oxopentanoate => 5-Aminolevulinate. Reaction R02272 (BN419_1813, BN419_2022), as in step 3 of module M00121.
3. 5-Aminolevulinate => Porphobilinogen. Reaction R00036 (BN419_1814), as in step 4 of module M00121.
4. Porphobilinogen => Hydroxymethylbilane. Reaction R00084 (BN419_1816), as in step 5 of module M00121.
5. Hydroxymethylbilane => Uroporphyrinogen III. Reaction R03165 (BN419_1815, BN419_1408), as in step 6 of module M00121.
6. Uroporphyrinogen III => Coproporphyrinogen III. Reaction R03197 (BN419_2666), as in step 7 of module M00121.
7. Coproporphyrinogen III => Coproporphyrin III. Reaction R04178. No gene is listed for this step.
8. Coproporphyrin III => Fe-coproporphyrin III. Fe-coproporphyrin III + 2 H+ <=> Coproporphyrin III + Fe2+ (R11329, EC 4.99.1.9). Catalysed by protoporphyrin/coproporphyrin ferrochelatase: BN419_2665.
9. Fe-coproporphyrin III => Heme. Fe-coproporphyrin III + 2 Hydrogen peroxide <=> Heme + 2 CO2 + 4 H2O (R11522, EC 1.3.98.5). Catalysed by hydrogen peroxide-dependent heme synthase: BN419_2550.

De novo pyrimidine biosynthesis, glutamine (+ PRPP) => UMP (module M00051, partly present)
1. L-Glutamine => Carbamoyl phosphate. 2 ATP + L-Glutamine + HCO3- + H2O <=> 2 ADP + Orthophosphate + L-Glutamate + Carbamoyl phosphate (R00575, EC 6.3.5.5). Catalysed by carbamoyl-phosphate synthase large subunit: BN419_2208; carbamoyl-phosphate synthase small subunit: BN419_2209.
2. Carbamoyl phosphate => N-Carbamoyl-L-aspartate. Reaction R01397. No gene is listed for this step.
3. N-Carbamoyl-L-aspartate => (S)-Dihydroorotate. (S)-Dihydroorotate + H2O <=> N-Carbamoyl-L-aspartate (R01993, EC 3.5.2.3). Catalysed by dihydroorotase: BN419_2210.
4. (S)-Dihydroorotate => Orotate. (S)-Dihydroorotate + NAD+ <=> Orotate + H+ + NADH (R01869, EC 1.3.1.14). Catalysed by dihydroorotate dehydrogenase electron transfer subunit: BN419_2207; dihydroorotate dehydrogenase (NAD+) catalytic subunit: BN419_2206.
5. Orotate + 5-Phospho-alpha-D-ribose 1-diphosphate => Orotidine 5'-phosphate. Orotidine 5'-phosphate + Diphosphate <=> Orotate + 5-Phospho-alpha-D-ribose 1-diphosphate (R01870, EC 2.4.2.10). Catalysed by orotate phosphoribosyltransferase: BN419_2204.
6. Orotidine 5'-phosphate => UMP. Orotidine 5'-phosphate <=> UMP + CO2 (R00965, EC 4.1.1.23). Catalysed by orotidine-5'-phosphate decarboxylase: BN419_2205.

NAD biosynthesis, aspartate => quinolinate => NAD (module M00115, partly present)
1. L-Aspartate => Iminoaspartate. Reaction R00481 or R07410 or R07407. No gene is listed for this step.
2. Iminoaspartate => Quinolinate. Quinolinate + 2 H2O + Orthophosphate <=> Iminoaspartate + Glycerone phosphate (R04292, EC 2.5.1.72). Catalysed by quinolinate synthase: BN419_2443.
3. Quinolinate => Nicotinate D-ribonucleotide. Nicotinate D-ribonucleotide + Diphosphate + CO2 <=> Quinolinate + 5-Phospho-alpha-D-ribose 1-diphosphate (R03348, EC 2.4.2.19). Catalysed by nicotinate-nucleotide pyrophosphorylase (carboxylating): BN419_2440.
4. Nicotinate D-ribonucleotide => Deamino-NAD+. ATP + Nicotinate D-ribonucleotide <=> Diphosphate + Deamino-NAD+ (R03005, EC 2.7.7.18). Catalysed by nicotinate-nucleotide adenylyltransferase: BN419_1745.
5. Deamino-NAD+ => NAD+. ATP + Deamino-NAD+ + Ammonia <=> AMP + Diphosphate + NAD+ (R00189, EC 6.3.1.5). Catalysed by NAD+ synthase: BN419_1310.

Pantothenate biosynthesis, valine/L-aspartate => pantothenate (module M00119, partly present)
1. L-Valine <=> 3-Methyl-2-oxobutanoic acid. L-Valine + 2-Oxoglutarate <=> 3-Methyl-2-oxobutanoic acid + L-Glutamate (R01214, EC 2.6.1.42). Catalysed by branched-chain amino acid aminotransferase: BN419_1188.
2. 3-Methyl-2-oxobutanoic acid => 2-Dehydropantoate. 5,10-Methylenetetrahydrofolate + 3-Methyl-2-oxobutanoic acid + H2O <=> Tetrahydrofolate + 2-Dehydropantoate (R01226, EC 2.1.2.11). Catalysed by 3-methyl-2-oxobutanoate hydroxymethyltransferase: BN419_2286.
3. 2-Dehydropantoate => (R)-Pantoate. Reaction R02472. No gene is listed for this step.
4. New starting compound: L-Aspartate => beta-Alanine. L-Aspartate <=> beta-Alanine + CO2 (R00489, EC 4.1.1.11). Catalysed by aspartate 1-decarboxylase: BN419_2284.
5. (R)-Pantoate + beta-Alanine => Pantothenate. ATP + (R)-Pantoate + beta-Alanine <=> AMP + Diphosphate + Pantothenate (R02473, EC 6.3.2.1). Catalysed by pantoate--beta-alanine ligase: BN419_2285.

Glutathione biosynthesis, glutamate => glutathione (module M00118, partly present)
1. L-Glutamate => gamma-L-Glutamyl-L-cysteine. ATP + L-Glutamate + L-Cysteine <=> ADP + Orthophosphate + gamma-L-Glutamyl-L-cysteine (R00894, EC 6.3.2.2). Catalysed by glutamate---cysteine ligase: BN419_3300.
2. gamma-L-Glutamyl-L-cysteine => Glutathione. ATP + gamma-L-Glutamyl-L-cysteine + Glycine <=> ADP + Orthophosphate + Glutathione (R00497, EC 6.3.2.3). Catalysed by glutamate---cysteine ligase / glutathione synthase: BN419_3300.

Further reactions
- Precorrin 2 => Precorrin 3A. S-Adenosyl-L-methionine + Precorrin 2 <=> S-Adenosyl-L-homocysteine + Precorrin 3A + H+ (R03948, EC 2.1.1.130). Catalysed by precorrin-2/cobalt-factor-2 C20-methyltransferase: BN419_1410.
- Precorrin 3B => Precorrin 4. S-Adenosyl-L-methionine + Precorrin 3B <=> S-Adenosyl-L-homocysteine + Precorrin 4 (R05180, EC 2.1.1.131). Catalysed by precorrin-3B C17-methyltransferase / cobalt-factor III methyltransferase: BN419_1404.
- Precorrin 4 => Precorrin 5. S-Adenosyl-L-methionine + Precorrin 4 <=> S-Adenosyl-L-homocysteine + Precorrin 5 (R05181, EC 2.1.1.133). Catalysed by precorrin-4/cobalt-precorrin-4 C11-methyltransferase: BN419_1402.
- Precorrin 8X <=> Hydrogenobyrinate (R05177, EC 5.4.99.61). Catalysed by precorrin-8X/cobalt-precorrin-8 methylmutase: BN419_1398.
- 5-Amino-6-(5'-phospho-D-ribitylamino)uracil => 5-Amino-6-(1-D-ribitylamino)uracil. 5-Amino-6-(5'-phospho-D-ribitylamino)uracil + H2O <=> 5-Amino-6-(1-D-ribitylamino)uracil + Orthophosphate (R07280, EC 3.1.3.104). Catalysed by 5-amino-6-(5-phospho-D-ribitylamino)uracil phosphatase: BN419_2719.
- Riboflavin => FMN. ATP + Riboflavin <=> ADP + FMN (R00549, EC 2.7.1.26). Catalysed by riboflavin kinase / FMN adenylyltransferase: BN419_1561.
- FMN => FAD. ATP + FMN <=> Diphosphate + FAD (R00161, EC 2.7.7.2). Catalysed by riboflavin kinase / FMN adenylyltransferase: BN419_1561.
- Adenylyl-[sulfur-carrier protein] => Thiocarboxy-[sulfur-carrier protein]. [Enzyme]-S-sulfanylcysteine + Adenylyl-[sulfur-carrier protein] + Reduced acceptor <=> AMP + Thiocarboxy-[sulfur-carrier protein] + [Enzyme]-cysteine + Acceptor (R07461, EC 2.8.1.4). Catalysed by tRNA uracil 4-sulfurtransferase: BN419_1867.
- 2-Methoxy-6-all-trans-polyprenyl-1,4-benzoquinol => 5-Methoxy-2-methyl-3-(all-trans-polyprenyl)benzene-1,4-diol. S-Adenosyl-L-methionine + 2-Methoxy-6-all-trans-polyprenyl-1,4-benzoquinol <=> S-Adenosyl-L-homocysteine + 5-Methoxy-2-methyl-3-(all-trans-polyprenyl)benzene-1,4-diol (R09737, EC 2.1.1.201). Catalysed by demethylmenaquinone methyltransferase / 2-methoxy-6-polyprenyl-1,4-benzoquinol methylase: BN419_2321.
- D-Fructose 6-phosphate => D-Mannose 6-phosphate. D-Mannose 6-phosphate <=> D-Fructose 6-phosphate (R00772, EC 5.3.1.8). Catalysed by mannose-6-phosphate isomerase: BN419_2545, BN419_2546.
- 7,8-Dihydroneopterin => 6-(Hydroxymethyl)-7,8-dihydropterin. 7,8-Dihydroneopterin <=> Glycolaldehyde + 6-(Hydroxymethyl)-7,8-dihydropterin (R03504, EC 4.1.2.25). Catalysed by 7,8-dihydroneopterin aldolase/epimerase/oxygenase: BN419_0242.
- 6-(Hydroxymethyl)-7,8-dihydropterin => Dihydropteroate. 6-(Hydroxymethyl)-7,8-dihydropterin + 4-Aminobenzoate <=> Dihydropteroate + H2O (R03066, EC 2.5.1.15). Catalysed by dihydropteroate synthase: BN419_0241.
- 6-Hydroxymethyl-7,8-dihydropterin diphosphate => Dihydropteroate. 6-Hydroxymethyl-7,8-dihydropterin diphosphate + 4-Aminobenzoate <=> Diphosphate + Dihydropteroate (R03067, EC 2.5.1.15). Catalysed by dihydropteroate synthase: BN419_0241.
- Dihydropteroate => Dihydrofolate. ATP + Dihydropteroate + L-Glutamate <=> ADP + Orthophosphate + Dihydrofolate (R02237, EC 6.3.2.12, 6.3.2.17). Catalysed by dihydrofolate synthase / folylpolyglutamate synthase: BN419_1811.
- Dihydrofolate <=> Tetrahydrofolate. Tetrahydrofolate + NAD+ <=> Dihydrofolate + NADH + H+ (R00936, EC 1.5.1.3). Catalysed by dihydrofolate reductase: BN419_2256.
- Dihydrofolate <=> Tetrahydrofolate. Tetrahydrofolate + NADP+ <=> Dihydrofolate + NADPH + H+ (R00939, EC 1.5.1.3). Catalysed by dihydrofolate reductase: BN419_2256.
- D-Glucose 1-phosphate => UDP-glucose. UTP + D-Glucose 1-phosphate <=> Diphosphate + UDP-glucose (R00289, EC 2.7.7.9). Catalysed by UTP--glucose-1-phosphate uridylyltransferase: BN419_1293.
- 2-Oxo-3-hydroxy-4-phosphobutanoate <=> O-Phospho-4-hydroxy-L-threonine. O-Phospho-4-hydroxy-L-threonine + 2-Oxoglutarate <=> 2-Oxo-3-hydroxy-4-phosphobutanoate + L-Glutamate (R05085, EC 2.6.1.52). Catalysed by phosphoserine aminotransferase: BN419_3370.
- Thiamine => Thiamin diphosphate. ATP + Thiamine <=> AMP + Thiamin diphosphate (R00619, EC 2.7.6.2). Catalysed by thiamine pyrophosphokinase: BN419_2185.
- D-Ribose 5-phosphate + D-Glyceraldehyde 3-phosphate + L-Glutamine => Pyridoxal phosphate. D-Ribose 5-phosphate + D-Glyceraldehyde 3-phosphate + L-Glutamine <=> Pyridoxal phosphate + L-Glutamate + 3 H2O + Orthophosphate (R10089, EC 4.3.3.6). Catalysed by pyridoxal 5'-phosphate synthase pdxS subunit: BN419_2533; pyridoxal 5'-phosphate synthase pdxT subunit: BN419_2534.
- Chorismate => 4-Amino-4-deoxychorismate. Chorismate + L-Glutamine <=> 4-Amino-4-deoxychorismate + L-Glutamate (R01716, EC 2.6.1.85). Catalysed by para-aminobenzoate synthetase / 4-amino-4-deoxychorismate lyase: BN419_3274.
- 4-Amino-4-deoxychorismate => 4-Aminobenzoate. 4-Amino-4-deoxychorismate <=> 4-Aminobenzoate + Pyruvate (R05553, EC 4.1.3.38). Catalysed by para-aminobenzoate synthetase / 4-amino-4-deoxychorismate lyase: BN419_3274.
- Phylloquinone => Phylloquinol. Phylloquinone + NADH + H+ <=> Phylloquinol + NAD+ (R03816, EC 1.6.5.2). Catalysed by NAD(P)H dehydrogenase (quinone): BN419_2150; NAD(P)H dehydrogenase (quinone): BN419_0519.
- Heme => Heme O. Heme + H2O + trans,trans-Farnesyl diphosphate <=> Heme O + Diphosphate (R07411, EC 2.5.1.141). Catalysed by heme o synthase: BN419_2478.
- GTP => 7,8-Dihydroneopterin 3'-triphosphate. GTP + H2O <=> 7,8-Dihydroneopterin 3'-triphosphate + Formate (R00424, EC 3.5.4.16). Catalysed by GTP cyclohydrolase IA: BN419_2323.
- Menaquinone => Menaquinol. Menaquinone + H+ + NADH <=> Menaquinol + NAD+ (R02964, EC 1.6.5.2). Catalysed by NAD(P)H dehydrogenase (quinone): BN419_2150; NAD(P)H dehydrogenase (quinone): BN419_0519.
- NAD+ => NADP+. ATP + NAD+ <=> ADP + NADP+ (R00104, EC 2.7.1.23). Catalysed by NAD+ kinase: BN419_1175, BN419_1861.
- Dihydrofolate <=> Folate. Dihydrofolate + NAD+ <=> Folate + NADH + H+ (R02235, EC 1.5.1.3). Catalysed by dihydrofolate reductase: BN419_2256.
- Folate => Tetrahydrofolate. Tetrahydrofolate + 2 NAD+ <=> Folate + 2 NADH + 2 H+ (R00937, EC 1.5.1.3). Catalysed by dihydrofolate reductase: BN419_2256.
- Tetrahydrofolate <=> THF-L-glutamate. ATP + Tetrahydrofolate + L-Glutamate <=> ADP + Orthophosphate + THF-L-glutamate (R00942, EC 6.3.2.17). Catalysed by dihydrofolate synthase / folylpolyglutamate synthase: BN419_1811.
- Folate => Tetrahydrofolate. Tetrahydrofolate + 2 NADP+ <=> Folate + 2 NADPH + 2 H+ (R00940, EC 1.5.1.3). Catalysed by dihydrofolate reductase: BN419_2256.
- Dihydrofolate <=> Folate. Dihydrofolate + NADP+ <=> Folate + NADPH + H+ (R02236, EC 1.5.1.3). Catalysed by dihydrofolate reductase: BN419_2256.
- Thiamine => 5-(2-Hydroxyethyl)-4-methylthiazole + 4-Amino-5-hydroxymethyl-2-methylpyrimidine. Thiamine + H2O <=> 4-Amino-5-hydroxymethyl-2-methylpyrimidine + 5-(2-Hydroxyethyl)-4-methylthiazole + H+ (R02133, EC 3.5.99.2). Catalysed by thiaminase (transcriptional activator TenA): BN419_0358.
- Enzyme N6-(dihydrolipoyl)lysine <=> Enzyme N6-(lipoyl)lysine. Enzyme N6-(dihydrolipoyl)lysine + NAD+ <=> Enzyme N6-(lipoyl)lysine + NADH + H+ (R07618, EC 1.8.1.4). Catalysed by dihydrolipoyl dehydrogenase: BN419_1270, BN419_1604.
- L-Methionine => S-Adenosyl-L-methionine. Orthophosphate + Diphosphate + S-Adenosyl-L-methionine <=> ATP + L-Methionine + H2O (R00177, EC 2.5.1.6). Catalysed by S-adenosylmethionine synthetase: BN419_1970.
- Nicotinamide => Nicotinate. Nicotinamide + H2O <=> Nicotinate + Ammonia (R01268, EC 3.5.1.19). Catalysed by nicotinamidase/pyrazinamidase: BN419_3054.
- Nicotinate => Nicotinate D-ribonucleotide. Nicotinate D-ribonucleotide + Diphosphate + ADP + Orthophosphate <=> Nicotinate + 5-Phospho-alpha-D-ribose 1-diphosphate + ATP + H2O + H+ (R01724, EC 6.3.4.21). Catalysed by nicotinate phosphoribosyltransferase: BN419_1307.
- Cob(I)alamin => Cobamide coenzyme. ATP + Cob(I)alamin <=> Triphosphate + Cobamide coenzyme (R01492, EC 2.5.1.154, 2.5.1.17). Catalysed by cob(I)alamin adenosyltransferase: BN419_1417; ethanolamine utilization cobalamin adenosyltransferase: BN419_1383.
- L-Cysteine => [Enzyme]-S-sulfanylcysteine. [Enzyme]-cysteine + L-Cysteine <=> [Enzyme]-S-sulfanylcysteine + L-Alanine (R07460, EC 2.8.1.7). Catalysed by cysteine desulfurase: BN419_1771, BN419_1868, BN419_2436.
- Octanoic acid => [Lipoyl-carrier protein E2]-N6-octanoyl-L-lysine. ATP + Octanoic acid + Lipoyl-carrier protein E2 <=> [Lipoyl-carrier protein E2]-N6-octanoyl-L-lysine + AMP + Diphosphate (R12429, EC 6.3.1.20). Catalysed by lipoate---protein ligase: BN419_0889, BN419_1134, BN419_1135.
- 7,8-Dihydrobiopterin => Tetrahydrobiopterin. Tetrahydrobiopterin + NADP+ <=> 7,8-Dihydrobiopterin + NADPH + H+ (R11765, EC 1.5.1.3). Catalysed by dihydrofolate reductase: BN419_2256.
- THF-polyglutamate <=> THF-polyglutamate. ATP + THF-polyglutamate(n) + L-Glutamate <=> ADP + Orthophosphate + THF-polyglutamate(n+1) (R04241, EC 6.3.2.17). Catalysed by dihydrofolate synthase / folylpolyglutamate synthase: BN419_1811.

Other genes on the map
- BN419_0243: 2-amino-4-hydroxy-6-hydroxymethyldihydropteridinepyrophosphokinase [K00950; EC 2.7.6.3]

Modules complete in this genome
- Adenine ribonucleotide biosynthesis, IMP => ADP,ATP (M00049)
- Pyrimidine ribonucleotide biosynthesis, UMP => UDP/UTP,CDP/CTP (M00052)
- C1-unit interconversion, prokaryotes (M00140)
- Menaquinone biosynthesis, chorismate (+ polyprenyl-PP) => menaquinol (M00116)
- Coenzyme A biosynthesis, pantothenate => CoA (M00120)
- Molybdenum cofactor biosynthesis, GTP => molybdenum cofactor (M00880)
- Pyridoxal phosphate biosynthesis, R5P + glyceraldehyde-3P + glutamine => pyridoxal-P (M00916)
